Path2Models BMID000000140635: Porphyrin and chlorophyll metabolism
Organism: Clostridium perfringens (strain 13 / Type A)
49 reactions and 32 genes.
The model assigns no subsystems; reactions are grouped by the KEGG pathway of their KEGG reaction, so a group may be only a fragment of its pathway. Arrows are two-way because the pipeline did not curate directions.

1. porphobilinogen:(4-[2-carboxyethyl]-3-[carboxymethyl]pyrrol-2-yl)methyltransferase (hydrolysing), EC 2.5.1.61, 4.2.1.24, 4.3.1.8
   H2O + 4 porphobilinogen(1-) <=> 4 NH4(+) + preuroporphyrinogen(8-)  (intracellular)
   Genes: CPE1435
   KEGG R00084

2. Hydroxymethylbilane hydro-lyase(cyclizing), EC 4.2.1.75
   H2O + uroporphyrinogen III(8-) <=> preuroporphyrinogen(8-)  (intracellular)
   Genes: CPE1434
   KEGG R03165

3. 5-aminolevulinate hydro-lyase (adding 5-aminolevulinate and cyclizing; porphobilinogen-forming), EC 4.2.1.24
   H(+) + 2 H2O + porphobilinogen(1-) <=> 2 5-aminolevulinate  (intracellular)
   Genes: CPE1433
   KEGG R00036

4. (S)-4-Amino-5-oxopentanoate 4,5-aminomutase, EC 5.4.3.8
   5-aminolevulinate <=> (S)-4-amino-5-oxopentanoic acid zwitterion  (intracellular)
   Genes: CPE1432
   KEGG R02272

5. L-glutamate-semialdehyde: NADP+ oxidoreductase(L-glutamyl-tRNA(Glu)-forming), EC 1.2.1.70
   H(+) + NADPH + L-glutamyl-tRNA(Glu) <=> (S)-4-amino-5-oxopentanoic acid zwitterion + NADP(+) + tRNA(Glu)  (intracellular)
   Genes: CPE1437
   KEGG R04109

6. R05812, EC 1.3.1.54
   H(+) + cobalt-precorrin-6A + NADPH <=> NADP(+) + cobalt-dihydro-precorrin 6  (intracellular)
   Genes: CPE1219
   KEGG R05812

7. R07774, EC 2.1.1.-
   CO(2) + S-adenosyl-L-homocysteine + cobalt-precorrin-7 <=> S-adenosyl-L-methionine + cobalt-dihydro-precorrin 6  (intracellular)
   Genes: CPE1225
   KEGG R07774

8. coproporphyrinogen-III:S-adenosyl-L-methionine oxidoreductase(decarboxylating), EC 1.3.99.22
   2 CO(2) + 2 5'-deoxyadenosine + protoporphyrinogen(2-) + 2 L-methionine zwitterion <=> 2 S-adenosyl-L-methionine + coproporphyrinogen III(4-)  (intracellular)
   Genes: CPE1935 or CPE2036
   KEGG R06895

9. S-adenosyl-L-methionine:uroporphyrin-III C-methyltransferase, EC 2.1.1.107
   H(+) + 2 S-adenosyl-L-homocysteine + dihydrosirohydrochlorin <=> 2 S-adenosyl-L-methionine + uroporphyrinogen III(8-)  (intracellular)
   Genes: CPE1434
   KEGG R03194

10. S-adenosyl-L-methionine:cobalt-factor-II C20-methyltransferase, EC 2.1.1.151
   H(+) + S-adenosyl-L-homocysteine + cobalt-factor III <=> S-adenosyl-L-methionine + cobalt-sirohydrochlorin  (intracellular)
   Genes: CPE1223
   KEGG R05808

11. R05809, EC 2.1.1.131
   S-adenosyl-L-homocysteine + cobalt-precorrin 4 <=> S-adenosyl-L-methionine + cobalt-precorrin 3  (intracellular)
   Genes: CPE1220
   KEGG R05809

12. cobalt-precorrin-4 methyltransferase, EC 2.1.1.133
   H(+) + S-adenosyl-L-homocysteine + cobalt-precorrin 5 <=> S-adenosyl-L-methionine + cobalt-precorrin 4  (intracellular)
   Genes: CPE1222
   KEGG R05810

13. S-adenosyl-L-methionine:precorrin-7 C15-methyltransferase (C-12-decarboxylating), EC 2.1.1.196
   H(+) + S-adenosyl-L-homocysteine + cobalt-precorrin-8X <=> S-adenosyl-L-methionine + cobalt-precorrin-7  (intracellular)
   Genes: CPE1224
   KEGG R07775

14. S-adenosyl-L-methionine:precorrin-4 C20-methyltransferase, EC 2.1.1.130
   H(+) + precorrin-3A(7-) + S-adenosyl-L-homocysteine <=> S-adenosyl-L-methionine + dihydrosirohydrochlorin  (intracellular)
   Genes: CPE1223
   KEGG R03948

15. S-adenosyl-L-methionine:precorrin-3B C17-methyltransferase, EC 2.1.1.131
   2 H(+) + precorrin-4(8-) + S-adenosyl-L-homocysteine <=> precorrin-3B(7-) + S-adenosyl-L-methionine  (intracellular)
   Genes: CPE1220
   KEGG R05180

16. S-adenosyl-L-methionine:precorrin-4 C11 methyltransferase, EC 2.1.1.133
   H(+) + precorrin-5(8-) + S-adenosyl-L-homocysteine <=> precorrin-4(8-) + S-adenosyl-L-methionine  (intracellular)
   Genes: CPE1222
   KEGG R05181

17. S-adenosyl-L-methionine:cobalt-precorrin-5B (C1)-methyltransferase, EC 2.1.1.195
   2 H(+) + S-adenosyl-L-homocysteine + cobalt-precorrin-6A <=> S-adenosyl-L-methionine + Cobalt-precorrin 5B  (intracellular)
   Genes: CPE1226
   KEGG R07773

18. cobalt-precorrin 5A acylhydrolase, EC 3.7.1.12
   H(+) + acetaldehyde + Cobalt-precorrin 5B <=> 2 H(+) + H2O + cobalt-precorrin 5  (intracellular)
   Genes: CPE1221
   KEGG R07772

19. S-Adenosyl-L-methionine:uroporphyrin-III C-methyltransferase, EC 1.3.1.76, 2.1.1.107
   H(+) + NADH(2-) + sirohydrochlorin <=> NAD(+) + dihydrosirohydrochlorin  (intracellular)
   Genes: CPE1436
   KEGG R03947

20. sirohydrochlorin cobalt-lyase, EC 4.99.1.3
   H(+) + cobalt-sirohydrochlorin <=> Co(2+) + sirohydrochlorin  (intracellular)
   Genes: CPE1228
   KEGG R05807

21. S-Adenosyl-L-methionine:uroporphyrin-III C-methyltransferase, EC 4.99.1.4
   H(+) + 2 H(+) + siroheme <=> Fe(2+) + sirohydrochlorin  (intracellular)
   Genes: CPE1436
   KEGG R02864

22. Fe(II):oxygen oxidoreductase, EC 1.16.3.1
   4 H(+) + 4 Fe(2+) + dioxygen <=> 4 Fe(3+) + 2 H2O  (intracellular)
   Genes: CPE0979
   KEGG R00078

23. Hemoglobin:oxygen oxidoreductase (alpha-methylene-oxydizing, hydroxylating), EC 1.14.99.3
   Fe(3+) + 3 H2O + carbon monoxide(1+) + biliverdin(2-) + FAD + globin <=> FADH2 + 3 dioxygen + hemoglobin  (intracellular)
   Genes: CPE0214
   KEGG R03683

24. Coproporphyrinogen:oxygen oxidoreductase(decarboxylating), EC 1.3.3.3
   2 H(+) + dioxygen + coproporphyrinogen III(4-) <=> 2 CO(2) + 2 H2O + protoporphyrinogen(2-)  (intracellular)
   Genes: CPE1935 or CPE2036
   KEGG R03220

25. L-threonine-O-3-phosphate carboxy-lyase, EC 4.1.1.81
   H(+) + O-phosphonato-L-threonine(2-) <=> CO(2) + (R)-1-ammoniopropan-2-yl phosphate(1-)  (intracellular)
   Genes: CPE1373
   KEGG R06530

26. adenosylcobyric acid:(R)-1-aminopropan-2-yl phosphate ligase, EC 6.3.1.10
   H(+) + ADP + adenosylcobinamide phosphate(1-) + phosphate <=> (R)-1-ammoniopropan-2-yl phosphate(1-) + ATP + adenosylcobyrate  (intracellular)
   Genes: CPE1039
   KEGG R06529

27. R05225, EC 6.3.5.10
   4 H(+) + 4 ADP + adenosylcobyrate + 4 L-glutamate + 4 phosphate <=> adenosylcob(III)yrinate a,c-diamide + 4 H2O + 4 ATP + 4 L-glutamine zwitterion  (intracellular)
   Genes: CPE1045
   KEGG R05225

28. ATP:cob(I)yrinic acid-a,c-diamide Cobeta-adenosyltransferase, EC 2.5.1.17
   H(+) + ATP + Cob(I)yrinate a,c diamide <=> adenosylcob(III)yrinate a,c-diamide + triphosphate(4-)  (intracellular)
   Genes: CPE1908
   KEGG R05220

29. ATP:cobinamide Cobeta-adenosyltransferase, EC 2.5.1.17
   H(+) + cob(I)inamide + ATP <=> triphosphate(4-) + adenosylcobinamide  (intracellular)
   Genes: CPE1908
   KEGG R07268

30. R05221, EC 2.7.1.156
   H(+) + ADP + adenosylcobinamide phosphate(1-) <=> ATP + adenosylcobinamide  (intracellular)
   Genes: CPE1035
   KEGG R05221

31. R06558, EC 2.7.1.156
   H(+) + GTP + adenosylcobinamide <=> H(+) + GDP(2-) + adenosylcobinamide phosphate(1-)  (intracellular)
   Genes: CPE1035
   KEGG R06558

32. R05222, EC 2.7.7.62
   H(+) + GTP + adenosylcobinamide phosphate(1-) <=> diphosphate(3-) + adenosylcobinamide-GDP  (intracellular)
   Genes: CPE1035
   KEGG R05222

33. R05223, EC 2.7.8.26
   H(+) + GMP(3-) + adenosylcobalamin <=> adenosylcobinamide-GDP + alpha-ribazole  (intracellular)
   Genes: CPE1036
   KEGG R05223

34. R04594, EC 3.1.3.73
   alpha-ribazole + phosphate <=> alpha-ribazole 5'-phosphate(2-) + H2O  (intracellular)
   Genes: CPE1038
   KEGG R04594

35. Nicotinate-nucleotide:dimethylbenzimidazole phospho-D-ribosyltransferase, EC 2.4.2.21
   H(+) + alpha-ribazole 5'-phosphate(2-) + nicotinate <=> 5,6-dimethylbenzimidazole + nicotinate beta-D-ribonucleotide  (intracellular)
   Genes: CPE1034
   KEGG R04148

36. L-glutamate:tRNA(Glu) ligase (AMP-forming), EC 6.1.1.17, 6.1.1.24
   ATP + L-glutamate + tRNA(Glu) <=> diphosphate(3-) + AMP + L-glutamyl-tRNA(Glu)  (intracellular)
   Genes: CPE0998
   KEGG R05578

37. adenosylcobyric acid:(R)-1-aminopropan-2-ol ligase (ADP-forming), EC 6.3.1.10
   H(+) + adenosylcobinamide + ADP + phosphate <=> (2R)-2-hydroxypropylammonium + ATP + adenosylcobyrate  (intracellular)
   Genes: CPE1039
   KEGG R07302

38. adenosylcobinamide amidohydrolase, EC 3.5.1.90
   H2O + adenosylcobinamide <=> (2R)-2-hydroxypropylammonium + adenosylcobyrate  (intracellular)
   Genes: CPE1039
   KEGG R05226

39. ATP:cob(I)alamin Co-beta-adenosyltransferase, EC 2.5.1.17
   H(+) + ATP + cob(I)alamin <=> triphosphate(4-) + adenosylcobalamin  (intracellular)
   Genes: CPE0904
   KEGG R01492

40. magnesium-protoporphyrin-IX 13-monomethyl ester,NADPH:oxygen oxidoreductase (hydroxylating), EC 1.14.13.81
   H2O + NADP(+) + 131-hydroxy-magnesium-protoporphyrin IX 13-monomethyl ester <=> H(+) + dioxygen + NADPH + magnesium-protoporphyrin IX 13-monomethyl ester  (intracellular)
   Genes: CPE1645
   KEGG R06265

41. R06268
   H2O + an oxidized electron acceptor + magnesium-protoporphyrin IX 13-monomethyl ester <=> AH2 + 131-hydroxy-magnesium-protoporphyrin IX 13-monomethyl ester  (intracellular)
   Genes: CPE1645
   KEGG R06268

42. R06270
   AH2 + divinyl protochlorophyllide a <=> an oxidized electron acceptor + 131-oxo-magnesium-protoporphyrin IX 13-monomethyl ester  (intracellular)
   Genes: CPE1645
   KEGG R06270

43. R06269
   AH2 + 131-oxo-magnesium-protoporphyrin IX 13-monomethyl ester <=> an oxidized electron acceptor + 131-hydroxy-magnesium-protoporphyrin IX 13-monomethyl ester  (intracellular)
   Genes: CPE1645
   KEGG R06269

44. Bilirubin beta-diglucuronide glucuronosohydrolase, EC 1.-.-.-, 3.2.1.31
   bis(beta-glucosyluronate)bilirubin + 2 H2O + 3 AH2 <=> 2 D-glucopyranuronate + 3 an oxidized electron acceptor + D-Urobilinogen  (intracellular)
   Genes: CPE0147
   KEGG R04979

45. magnesium-protoporphyrin-IX 13-monomethyl ester,NADPH:oxygen oxidoreductase (hydroxylating), EC 1.14.13.81
   2 H2O + NADP(+) + 131-oxo-magnesium-protoporphyrin IX 13-monomethyl ester <=> H(+) + dioxygen + NADPH + 131-hydroxy-magnesium-protoporphyrin IX 13-monomethyl ester  (intracellular)
   Genes: CPE1645
   KEGG R06266

46. magnesium-protoporphyrin-IX 13-monomethyl ester,NADPH:oxygen oxidoreductase (hydroxylating), EC 1.14.13.81
   2 H2O + NADP(+) + divinyl protochlorophyllide a <=> H(+) + dioxygen + NADPH + 131-oxo-magnesium-protoporphyrin IX 13-monomethyl ester  (intracellular)
   Genes: CPE1645
   KEGG R06267

47. precorrin-6Y:NADP+ oxidoreductase, EC 1.3.1.54
   H(+) + H(+) + precorrin-6A + NADPH <=> NADP(+) + precorrin-6B  (intracellular)
   Genes: CPE1219
   KEGG R05150

48. Precorrin 8X 11,12-methylmutase, EC 5.4.1.2
   H(+) + precorrin-8X(7-) <=> hydrogenobyrinate  (intracellular)
   Genes: CPE1227
   KEGG R05177

49. R05814, EC 5.4.1.2
   cob(II)yrinate(6-) <=> cobalt-precorrin-8X  (intracellular)
   Genes: CPE1227
   KEGG R05814